Leaf299 (apachecolab/GEM-Generation-Pipeline): Pentose and glucuronate interconversions
Organism: an organism or community that the file does not name
3 reactions and 2 genes.

reaction | equation | compartment | EC | gene rule | PMID
2-dehydro-3-deoxygluconokinase | 2-Dehydro-3-deoxy-D-gluconate + ATP -> 2-Dehydro-3-deoxy-D-gluconate 6-phosphate + ADP + H+ | cytosol | 2.7.1.178, 2.7.1.45 | WP_235577212.1 | -
3-keto-L-gulonate 6-phosphate decarboxylase | 3-keto-L-gulonate-6-phosphate + H+ -> CO_2 + L-Xylulose 5-phosphate | cytosol | 4.1.1.85 | - | -
Xylose isomerase | D-Xylose <-> D-Xylulose | cytosol | 5.3.1.5 | WP_055791178.1 | -

Genes: WP_235577212.1, WP_055791178.1